# Cardiolipin Biosynthesis CL(16:0/16:0/i-21:0/22:0) (SMP0664107)

Organism: Rattus norvegicus
Category: Metabolite Pathway / Metabolic
Propagated by homology from SMP0223592

## Description
Cardiolipin (CL) is an important component of the inner mitochondrial membrane where it constitutes about 20% of the total lipid composition. It is essential for the optimal function of numerous enzymes that are involved in mitochondrial energy metabolism (Wikipedia). Cardiolipin biosynthesis occurs mainly in the mitochondria, but there also exists an alternative synthesis route for CDP-diacylglycerol that takes place in the endoplasmic reticulum. This second route may supplement this pathway. All membrane-localized enzymes are coloured dark green in the image. First, dihydroxyacetone phosphate (or glycerone phosphate) from glycolysis is used by the cytosolic enzyme glycerol-3-phosphate dehydrogenase [NAD(+)] to synthesize sn-glycerol 3-phosphate. Second, the mitochondrial outer membrane enzyme glycerol-3-phosphate acyltransferase esterifies an acyl-group to the sn-1 position of sn-glycerol 3-phosphate to form 1-acyl-sn-glycerol 3-phosphate (lysophosphatidic acid or LPA). Third, the enzyme 1-acyl-sn-glycerol-3-phosphate acyltransferase converts LPA into phosphatidic acid (PA or 1,2-diacyl-sn-glycerol 3-phosphate) by esterifying an acyl-group to the sn-2 position of the glycerol backbone. PA is then transferred to the inner mitochondrial membrane to continue cardiolipin synthesis. Fourth, magnesium-dependent phosphatidate cytidylyltransferase catalyzes the conversion of PA into CDP-diacylglycerol. Fifth, CDP-diacylglycerol--glycerol-3-phosphate 3-phosphatidyltransferase synthesizes phosphatidylglycerophosphate (PGP). Sixth, phosphatidylglycerophosphatase and protein-tyrosine phosphatase dephosphorylates PGP to form phosphatidylglycerol (PG). Last, cardiolipin synthase catalyzes the synthesis of cardiolipin by transferring a phosphatidyl group from a second CDP-diacylglycerol to PG. It requires a divalent metal cation cofactor.

## References
PMID 15057822, PMID 22673903, PMID 15489334, PMID 15632090